# Butanoate metabolism - Mycobacterium sp. MS1601
KEGG pathway myw00650
Organism: Mycobacterium sp. MS1601 (Prokaryotes > Bacteria > Actinomycetota > Mycobacterium)
Derived from the reference map by orthology, which does not show that the pathway is active here.
Only part of this genome's gene assignments is listed here.
Class: Metabolism > Carbohydrate metabolism

GABA (gamma-Aminobutyrate) shunt (module M00027, complete in this genome):
1. L-Glutamate => 4-Aminobutanoate. L-Glutamate <=> 4-Aminobutanoate + CO2 (R00261, EC 4.1.1.15). Catalysed by glutamate decarboxylase: BVC93_03465.
2. 4-Aminobutanoate <=> Succinate semialdehyde. 4-Aminobutanoate + 2-Oxoglutarate <=> Succinate semialdehyde + L-Glutamate (R01648, EC 2.6.1.19). Catalysed by 4-aminobutyrate aminotransferase / (S)-3-amino-2-methylpropionate transaminase / 5-aminovalerate transaminase: BVC93_08595, BVC93_29175.
3. Succinate semialdehyde => Succinate. Succinate semialdehyde + NAD+ + H2O <=> Succinate + NADH + H+ (R00713, EC 1.2.1.16). Catalysed by succinate-semialdehyde dehydrogenase / glutarate-semialdehyde dehydrogenase: BVC93_06620, BVC93_07835, BVC93_10665, BVC93_24720. Alternatively: Succinate semialdehyde + NADP+ + H2O <=> Succinate + NADPH + H+ (R00714, EC 1.2.1.16, 1.2.1.79). Catalysed by succinate-semialdehyde dehydrogenase / glutarate-semialdehyde dehydrogenase: BVC93_06620, BVC93_07835, BVC93_10665, BVC93_24720.

Ketone body biosynthesis, acetyl-CoA => acetoacetate/3-hydroxybutyrate/acetone (module M00088, partly present):
1. Acetyl-CoA <=> Acetoacetyl-CoA. 2 Acetyl-CoA <=> CoA + Acetoacetyl-CoA (R00238, EC 2.3.1.9). Catalysed by acetyl-CoA C-acetyltransferase: BVC93_06555, BVC93_07705, BVC93_08845, BVC93_12630, BVC93_13070, BVC93_15485, BVC93_17705, BVC93_19135, BVC93_19730, BVC93_26450.
2. Acetoacetyl-CoA + Acetyl-CoA => (S)-3-Hydroxy-3-methylglutaryl-CoA. Reaction R01978.
3. (S)-3-Hydroxy-3-methylglutaryl-CoA => Acetoacetate + Acetyl-CoA. (S)-3-Hydroxy-3-methylglutaryl-CoA <=> Acetyl-CoA + Acetoacetate (R01360, EC 4.1.3.4). Catalysed by hydroxymethylglutaryl-CoA lyase: BVC93_07315, BVC93_18430, BVC93_19360.
4. Acetoacetate <=> (R)-3-Hydroxybutanoate. (R)-3-Hydroxybutanoate + NAD+ <=> Acetoacetate + NADH + H+ (R01361, EC 1.1.1.30). Catalysed by 3-hydroxybutyrate dehydrogenase: BVC93_09240.
5. From the product of step 3: Acetoacetate => Acetone. Reaction R01366.

Further reactions:
  Acetoacetate <=> Acetoacetyl-CoA. Succinyl-CoA + Acetoacetate <=> Succinate + Acetoacetyl-CoA (R00410, EC 2.8.3.5). Catalysed by 3-oxoacid CoA-transferase subunit A: BVC93_00530, BVC93_19125; 3-oxoacid CoA-transferase subunit B: BVC93_19130.
  Acetoacetate => Acetoacetyl-CoA. ATP + Acetoacetate + CoA <=> AMP + Diphosphate + Acetoacetyl-CoA (R01357, EC 6.2.1.16). Catalysed by acetoacetyl-CoA synthetase: BVC93_16615.
  Succinate <=> Fumarate. Quinone + Succinate <=> Hydroquinone + Fumarate (R02164, EC 1.3.5.1). Catalysed by succinate dehydrogenase iron-sulfur subunit: BVC93_02930, BVC93_15505; succinate dehydrogenase cytochrome b subunit: BVC93_02915; succinate dehydrogenase membrane anchor subunit: BVC93_02920.
  Pyruvate => (S)-2-Acetolactate. (S)-2-Acetolactate + CO2 <=> 2 Pyruvate (R00226, EC 2.2.1.6). Catalysed by acetolactate synthase I/II/III large subunit: BVC93_19865.
  (R)-Acetoin <=> (R,R)-Butane-2,3-diol. (R,R)-Butane-2,3-diol + NAD+ <=> (R)-Acetoin + NADH + H+ (R02946, EC 1.1.1.4). Catalysed by (R,R)-butanediol dehydrogenase / meso-butanediol dehydrogenase / diacetyl reductase: BVC93_19020.
  Diacetyl => (R)-Acetoin. (R)-Acetoin + NAD+ <=> Diacetyl + NADH + H+ (R02855, EC 1.1.1.303). Catalysed by (R,R)-butanediol dehydrogenase / meso-butanediol dehydrogenase / diacetyl reductase: BVC93_19020.
  Pyruvate => Acetyl-CoA. 2 Reduced ferredoxin + Acetyl-CoA + CO2 + 2 H+ <=> 2 Oxidized ferredoxin + Pyruvate + CoA (R01196, EC 1.2.7.11). Catalysed by 2-oxoglutarate/2-oxoacid ferredoxin oxidoreductase subunit alpha: BVC93_20840; 2-oxoglutarate/2-oxoacid ferredoxin oxidoreductase subunit beta: BVC93_20845.
  Butanal => Butanoyl-CoA. Butanal + CoA + NAD+ <=> Butanoyl-CoA + NADH + H+ (R01172, EC 1.2.1.10). Catalysed by acetaldehyde dehydrogenase: BVC93_08915, BVC93_16790, BVC93_18845.
  Crotonoyl-CoA <=> (S)-3-Hydroxybutanoyl-CoA. (S)-3-Hydroxybutanoyl-CoA <=> Crotonoyl-CoA + H2O (R03026, EC 4.2.1.17). Catalysed by enoyl-CoA hydratase: BVC93_00350, BVC93_17685, BVC93_20375, BVC93_28330, BVC93_32300; 3-hydroxyacyl-CoA dehydrogenase / enoyl-CoA hydratase / 3-hydroxybutyryl-CoA epimerase: BVC93_07700.
  (S)-3-Hydroxybutanoyl-CoA <=> Acetoacetyl-CoA. (S)-3-Hydroxybutanoyl-CoA + NAD+ <=> Acetoacetyl-CoA + NADH + H+ (R01975, EC 1.1.1.35). Catalysed by 3-hydroxyacyl-CoA dehydrogenase / enoyl-CoA hydratase / 3-hydroxybutyryl-CoA epimerase: BVC93_07700.
  (S)-3-Hydroxybutanoyl-CoA <=> Acetoacetyl-CoA. (S)-3-Hydroxybutanoyl-CoA + NADP+ <=> Acetoacetyl-CoA + NADPH + H+ (R01976, EC 1.1.1.157). Catalysed by 3-hydroxybutyryl-CoA dehydrogenase: BVC93_05780.
  (S)-3-Hydroxybutanoyl-CoA <=> (R)-3-Hydroxybutanoyl-CoA (R03276, EC 5.1.2.3). Catalysed by 3-hydroxyacyl-CoA dehydrogenase / enoyl-CoA hydratase / 3-hydroxybutyryl-CoA epimerase: BVC93_07700.
  Maleic acid <=> Fumarate (R01087, EC 5.2.1.1). Catalysed by maleate isomerase: BVC93_07915, BVC93_10275, BVC93_12865, BVC93_26250.
  meso-2,3-Butanediol <=> (S)-Acetoin. meso-2,3-Butanediol + NAD+ <=> (S)-Acetoin + NADH + H+ (R10504, EC 1.1.1.-). Catalysed by (R,R)-butanediol dehydrogenase / meso-butanediol dehydrogenase / diacetyl reductase: BVC93_19020.

Modules complete in this genome:
  GABA (gamma-Aminobutyrate) shunt (M00027)
